Geraniol degradation in Fructilactobacillus florum DSM 22689 = JCM 16035
Subsystem of Lactobacillus florum DSM 22689 = JCM 16035 (Tjmoutinho/Lactobacillus), a genome-scale metabolic model of Fructilactobacillus florum DSM 22689 = JCM 16035. It holds 4 reactions and 2 genes.
The model file names no subsystems; reactions are grouped by the subsystem or pathway that their identifiers have in BiGG, VMH, KEGG or MetaCyc, so a group may be only a fragment of its pathway.

- H2O + NAD + Geranial <-> NADH + 2 H+ + Geranic acid in the cytosol. rxn07875 (EC 1.2.1.-, 1.2.1.86), encoded by 1423745_._3_._peg_._1144.
- H2O + NAD + (R)-(+)-Citronellal <-> NADH + 2 H+ + Citronellate in the cytosol. rxn07876 (EC 1.2.1.-), encoded by 1423745_._3_._peg_._1144.
- H2O + NAD + (S)-(-)-Citronellal <-> NADH + 2 H+ + Citronellate in the cytosol. rxn07885 (EC 1.2.1.-), encoded by 1423745_._3_._peg_._1144.
- NAD + 3-Hydroxy-5-methylhex-4-enoyl-CoA <-> NADH + H+ + 5-Methyl-3-oxo-4-hexenoyl-CoA in the cytosol. 3-hydroxy-5-methylhex-4-enoyl-CoA:NAD+ oxidoreductase (EC 1.1.1.35), encoded by 1423745_._3_._peg_._1423.